A KEGG organism pathway
Organism: Halomonas sp. H5 (Prokaryotes > Bacteria > other Gammaproteobacteria > Halomonas)
Projected from a reference pathway through KEGG orthologs, so not all of it need apply to this organism.
Only part of this genome's gene assignments is listed here. (part 2 of 3)

Further reactions
* (3R)-3-Hydroxyoctanoyl-[acyl-carrier protein] <=> trans-Oct-2-enoyl-[acp]. (3R)-3-Hydroxyoctanoyl-[acyl-carrier protein] <=> trans-Oct-2-enoyl-[acp] + H2O (R04537, EC 4.2.1.59). Catalysed by 3-hydroxyacyl-[acyl-carrier protein] dehydratase / trans-2-decenoyl-[acyl-carrier protein] isomerase: fabA.
* trans-Oct-2-enoyl-[acp] <=> Octanoyl-[acp]. Octanoyl-[acp] + NAD+ <=> trans-Oct-2-enoyl-[acp] + NADH + H+ (R04958, EC 1.3.1.9). Catalysed by enoyl-[acyl-carrier protein] reductase / trans-2-enoyl-CoA reductase (NAD+): fabV.
* Octanoyl-[acp] + Malonyl-[acyl-carrier protein] <=> 3-Oxodecanoyl-[acp]. Octanoyl-[acp] + Malonyl-[acyl-carrier protein] <=> 3-Oxodecanoyl-[acp] + CO2 + Acyl-carrier protein (R04960, EC 2.3.1.179, 2.3.1.41). Catalysed by 3-oxoacyl-[acyl-carrier-protein] synthase I: fabB; 3-oxoacyl-[acyl-carrier-protein] synthase II: fabF.
* (3R)-3-Hydroxydecanoyl-[acyl-carrier protein] <=> trans-Dec-2-enoyl-[acp]. (3R)-3-Hydroxydecanoyl-[acyl-carrier protein] <=> trans-Dec-2-enoyl-[acp] + H2O (R04535, EC 4.2.1.59). Catalysed by 3-hydroxyacyl-[acyl-carrier protein] dehydratase / trans-2-decenoyl-[acyl-carrier protein] isomerase: fabA.
* trans-Dec-2-enoyl-[acp] <=> Decanoyl-[acp]. Decanoyl-[acp] + NAD+ <=> trans-Dec-2-enoyl-[acp] + NADH + H+ (R04961, EC 1.3.1.9). Catalysed by enoyl-[acyl-carrier protein] reductase / trans-2-enoyl-CoA reductase (NAD+): fabV.
* Decanoyl-[acp] + Malonyl-[acyl-carrier protein] <=> 3-Oxododecanoyl-[acp]. Decanoyl-[acp] + Malonyl-[acyl-carrier protein] <=> 3-Oxododecanoyl-[acp] + CO2 + Acyl-carrier protein (R04963, EC 2.3.1.179, 2.3.1.41). Catalysed by 3-oxoacyl-[acyl-carrier-protein] synthase I: fabB; 3-oxoacyl-[acyl-carrier-protein] synthase II: fabF.
* (3R)-3-Hydroxydodecanoyl-[acyl-carrier protein] <=> trans-Dodec-2-enoyl-[acp]. (3R)-3-Hydroxydodecanoyl-[acyl-carrier protein] <=> trans-Dodec-2-enoyl-[acp] + H2O (R04965, EC 4.2.1.59). Catalysed by 3-hydroxyacyl-[acyl-carrier protein] dehydratase / trans-2-decenoyl-[acyl-carrier protein] isomerase: fabA.
* trans-Dodec-2-enoyl-[acp] <=> Dodecanoyl-[acyl-carrier protein]. Dodecanoyl-[acyl-carrier protein] + NAD+ <=> trans-Dodec-2-enoyl-[acp] + NADH + H+ (R04724, EC 1.3.1.9). Catalysed by enoyl-[acyl-carrier protein] reductase / trans-2-enoyl-CoA reductase (NAD+): fabV.
* Dodecanoyl-[acyl-carrier protein] + Malonyl-[acyl-carrier protein] <=> 3-Oxotetradecanoyl-[acp]. Dodecanoyl-[acyl-carrier protein] + Malonyl-[acyl-carrier protein] <=> 3-Oxotetradecanoyl-[acp] + CO2 + Acyl-carrier protein (R04726, EC 2.3.1.179, 2.3.1.41). Catalysed by 3-oxoacyl-[acyl-carrier-protein] synthase I: fabB; 3-oxoacyl-[acyl-carrier-protein] synthase II: fabF.
* (3R)-3-Hydroxytetradecanoyl-[acyl-carrier protein] <=> trans-Tetradec-2-enoyl-[acp]. (3R)-3-Hydroxytetradecanoyl-[acyl-carrier protein] <=> trans-Tetradec-2-enoyl-[acp] + H2O (R04568, EC 4.2.1.59). Catalysed by 3-hydroxyacyl-[acyl-carrier protein] dehydratase / trans-2-decenoyl-[acyl-carrier protein] isomerase: fabA.
* trans-Tetradec-2-enoyl-[acp] <=> Tetradecanoyl-[acp]. Tetradecanoyl-[acp] + NAD+ <=> trans-Tetradec-2-enoyl-[acp] + NADH + H+ (R04966, EC 1.3.1.9). Catalysed by enoyl-[acyl-carrier protein] reductase / trans-2-enoyl-CoA reductase (NAD+): fabV.
* Tetradecanoyl-[acp] + Malonyl-[acyl-carrier protein] <=> 3-Oxohexadecanoyl-[acp]. Tetradecanoyl-[acp] + Malonyl-[acyl-carrier protein] <=> 3-Oxohexadecanoyl-[acp] + CO2 + Acyl-carrier protein (R04968, EC 2.3.1.179, 2.3.1.41). Catalysed by 3-oxoacyl-[acyl-carrier-protein] synthase I: fabB; 3-oxoacyl-[acyl-carrier-protein] synthase II: fabF.
* (3R)-3-Hydroxypalmitoyl-[acyl-carrier protein] <=> trans-Hexadec-2-enoyl-[acp]. (3R)-3-Hydroxypalmitoyl-[acyl-carrier protein] <=> trans-Hexadec-2-enoyl-[acp] + H2O (R04544, EC 4.2.1.59). Catalysed by 3-hydroxyacyl-[acyl-carrier protein] dehydratase / trans-2-decenoyl-[acyl-carrier protein] isomerase: fabA.
* trans-Hexadec-2-enoyl-[acp] <=> Hexadecanoyl-[acp]. Hexadecanoyl-[acp] + NAD+ <=> trans-Hexadec-2-enoyl-[acp] + NADH + H+ (R04969, EC 1.3.1.9). Catalysed by enoyl-[acyl-carrier protein] reductase / trans-2-enoyl-CoA reductase (NAD+): fabV.
* Acetyl-CoA <=> Malonyl-CoA. ATP + Acetyl-CoA + HCO3- <=> ADP + Orthophosphate + Malonyl-CoA (R00742, EC 6.4.1.2). Catalysed by acetyl-CoA carboxylase, biotin carboxylase subunit: accC (ACQ1W9_11020); acetyl-CoA carboxylase carboxyl transferase subunit beta: accD (ACQ1W9_08015).
* 3-Hydroxypropionyl-CoA <=> Propenoyl-CoA. 3-Hydroxypropionyl-CoA <=> Propenoyl-CoA + H2O (R03045, EC 4.2.1.17). Catalysed by 3-hydroxyacyl-CoA dehydrogenase / enoyl-CoA hydratase / 3-hydroxybutyryl-CoA epimerase / enoyl-CoA isomerase: fadB.
* 3-Oxo-OPC8-CoA <=> OPC6-CoA. OPC6-CoA + Acetyl-CoA <=> CoA + 3-Oxo-OPC8-CoA (R07891, EC 2.3.1.16). Catalysed by acetyl-CoA acyltransferase: fadA.
* 3-Oxo-OPC6-CoA <=> OPC4-CoA. OPC4-CoA + Acetyl-CoA <=> CoA + 3-Oxo-OPC6-CoA (R07895, EC 2.3.1.16). Catalysed by acetyl-CoA acyltransferase: fadA.
* 3-Oxo-OPC4-CoA <=> (+)-7-Isojasmonic acid CoA. (+)-7-Isojasmonic acid CoA + Acetyl-CoA <=> CoA + 3-Oxo-OPC4-CoA (R07899, EC 2.3.1.16). Catalysed by acetyl-CoA acyltransferase: fadA.
* Phosphoenolpyruvate <=> Oxaloacetate. Orthophosphate + Oxaloacetate <=> H2O + Phosphoenolpyruvate + CO2 (R00345, EC 4.1.1.31). Catalysed by phosphoenolpyruvate carboxylase: ppc (ACQ1W9_12160).
* Succinate <=> Succinyl-CoA. ATP + Succinate + CoA <=> ADP + Orthophosphate + Succinyl-CoA (R00405, EC 6.2.1.5). Catalysed by succinyl-CoA synthetase alpha subunit: sucD (ACQ1W9_13810); succinyl-CoA synthetase beta subunit: sucC (ACQ1W9_13815).
* 2-Oxoglutarate <=> L-Glutamate. L-Glutamate + NADP+ + H2O <=> 2-Oxoglutarate + Ammonia + NADPH + H+ (R00248, EC 1.4.1.13). Catalysed by glutamate synthase (NADPH) large chain: gltB (ACQ1W9_17000); glutamate synthase (NADPH) small chain: ACQ1W9_16995.
* D-Glyceraldehyde 3-phosphate + Glycerone phosphate <=> D-Fructose 1,6-bisphosphate. D-Fructose 1,6-bisphosphate <=> Glycerone phosphate + D-Glyceraldehyde 3-phosphate (R01068, EC 4.1.2.13). Catalysed by fructose-bisphosphate aldolase, class II: fba (ACQ1W9_18520).
* D-Erythrose 4-phosphate + Glycerone phosphate <=> Sedoheptulose 1,7-bisphosphate. Sedoheptulose 1,7-bisphosphate <=> Glycerone phosphate + D-Erythrose 4-phosphate (R01829, EC 4.1.2.13). Catalysed by fructose-bisphosphate aldolase, class II: fba.
* D-Ribose 5-phosphate <=> D-Ribulose 5-phosphate (R01056, EC 5.3.1.6). Catalysed by ribose 5-phosphate isomerase A: rpiA (ACQ1W9_00090).
* 6-(Hydroxymethyl)-7,8-dihydropterin <=> Dihydropteroate. 6-(Hydroxymethyl)-7,8-dihydropterin + 4-Aminobenzoate <=> Dihydropteroate + H2O (R03066, EC 2.5.1.15). Catalysed by dihydropteroate synthase: folP (ACQ1W9_01430).
* 6-Hydroxymethyl-7,8-dihydropterin diphosphate <=> Dihydropteroate. 6-Hydroxymethyl-7,8-dihydropterin diphosphate + 4-Aminobenzoate <=> Diphosphate + Dihydropteroate (R03067, EC 2.5.1.15). Catalysed by dihydropteroate synthase: folP.
* Dihydrofolate <=> Tetrahydrofolate. Tetrahydrofolate + NAD+ <=> Dihydrofolate + NADH + H+ (R00936, EC 1.5.1.3). Catalysed by dihydromonapterin reductase / dihydrofolate reductase: folM (ACQ1W9_17160).
* Dihydrofolate <=> Tetrahydrofolate. Tetrahydrofolate + NADP+ <=> Dihydrofolate + NADPH + H+ (R00939, EC 1.5.1.3). Catalysed by dihydromonapterin reductase / dihydrofolate reductase: folM.
* 5'-Methylthioadenosine <=> 5-Methylthio-D-ribose. 5'-Methylthioadenosine + H2O <=> Adenine + 5-Methylthio-D-ribose (R01401, EC 3.2.2.9). Catalysed by adenosylhomocysteine nucleosidase: mtnN (ACQ1W9_09300).
* Cobalt-sirohydrochlorin <=> Cobalt-factor III. Cobalt-sirohydrochlorin + S-Adenosyl-L-methionine <=> Cobalt-factor III + S-Adenosyl-L-homocysteine (R05808, EC 2.1.1.151). Catalysed by precorrin-2/cobalt-factor-2 C20-methyltransferase: cobI (ACQ1W9_12690).
* Cobalt-precorrin 4 <=> Cobalt-precorrin 5A. Cobalt-precorrin 4 + S-Adenosyl-L-methionine <=> Cobalt-precorrin 5A + S-Adenosyl-L-homocysteine (R05810, EC 2.1.1.271). Catalysed by precorrin-4/cobalt-precorrin-4 C11-methyltransferase: cobM (ACQ1W9_12665).
* Pyruvate <=> (S)-2-Acetolactate. (S)-2-Acetolactate + CO2 <=> 2 Pyruvate (R00226, EC 2.2.1.6). Catalysed by acetolactate synthase I/III small subunit: ilvN.
* (S)-2-Acetolactate <=> 3-Hydroxy-3-methyl-2-oxobutanoic acid (R05071, EC 1.1.1.86). Catalysed by ketol-acid reductoisomerase: ilvC.
* 3-Hydroxy-3-methyl-2-oxobutanoic acid => (R)-2,3-Dihydroxy-3-methylbutanoate. (R)-2,3-Dihydroxy-3-methylbutanoate + NADP+ <=> 3-Hydroxy-3-methyl-2-oxobutanoic acid + NADPH + H+ (R04440, EC 1.1.1.86). Catalysed by ketol-acid reductoisomerase: ilvC.
* (S)-2-Acetolactate => (R)-2,3-Dihydroxy-3-methylbutanoate. (R)-2,3-Dihydroxy-3-methylbutanoate + NADP+ <=> (S)-2-Acetolactate + NADPH + H+ (R04439, EC 1.1.1.86). Catalysed by ketol-acid reductoisomerase: ilvC.
* alpha-D-Glucose <=> alpha-D-Glucose 6-phosphate. ATP + alpha-D-Glucose <=> ADP + alpha-D-Glucose 6-phosphate (R01786, EC 2.7.1.2). Catalysed by glucokinase: glk (ACQ1W9_14995).
* Phosphoenolpyruvate <=> Pyruvate. ATP + Pyruvate <=> ADP + Phosphoenolpyruvate (R00200, EC 2.7.1.40). Catalysed by pyruvate kinase: pyk (ACQ1W9_00445), pyk (ACQ1W9_11275).
* L-2-Aminoadipate 6-semialdehyde <=> L-2-Aminoadipate (R13037). Catalysed by L-aminoadipate-semialdehyde dehydrogenase: amaB (ACQ1W9_10880).
* Precorrin 2 <=> Precorrin 3A. S-Adenosyl-L-methionine + Precorrin 2 <=> S-Adenosyl-L-homocysteine + Precorrin 3A + H+ (R03948, EC 2.1.1.130). Catalysed by precorrin-2/cobalt-factor-2 C20-methyltransferase: cobI.
* Precorrin 4 <=> Precorrin 5. S-Adenosyl-L-methionine + Precorrin 4 <=> S-Adenosyl-L-homocysteine + Precorrin 5 (R05181, EC 2.1.1.133). Catalysed by precorrin-4/cobalt-precorrin-4 C11-methyltransferase: cobM.
* L-Histidinol <=> L-Histidinal. L-Histidinol + NAD+ <=> L-Histidinal + NADH + H+ (R03012, EC 1.1.1.23). Catalysed by histidinol dehydrogenase: hisD (ACQ1W9_06755).
* L-Histidinal <=> L-Histidine. L-Histidinal + H2O + NAD+ <=> L-Histidine + NADH + H+ (R01163, EC 1.1.1.23). Catalysed by histidinol dehydrogenase: hisD.
* UDP-N-acetyl-alpha-D-glucosamine <=> UDP-3-O-(3-hydroxytetradecanoyl)-N-acetylglucosamine. (3R)-3-Hydroxytetradecanoyl-[acyl-carrier protein] + UDP-N-acetyl-alpha-D-glucosamine <=> Acyl-carrier protein + UDP-3-O-(3-hydroxytetradecanoyl)-N-acetylglucosamine (R04567, EC 2.3.1.129). Catalysed by UDP-N-acetylglucosamine acyltransferase: lpxA (ACQ1W9_17210).
* UDP-3-O-(3-hydroxytetradecanoyl)-N-acetylglucosamine <=> UDP-3-O-(3-hydroxytetradecanoyl)-D-glucosamine. UDP-3-O-(3-hydroxytetradecanoyl)-N-acetylglucosamine + H2O <=> UDP-3-O-(3-hydroxytetradecanoyl)-D-glucosamine + Acetate (R04587, EC 3.5.1.108). Catalysed by UDP-3-O-[3-hydroxymyristoyl] N-acetylglucosamine deacetylase: lpxC (ACQ1W9_06915).
* UDP-2,3-bis(3-hydroxytetradecanoyl)glucosamine + Lipid X <=> Lipid A disaccharide. UDP-2,3-bis(3-hydroxytetradecanoyl)glucosamine + Lipid X <=> UDP + Lipid A disaccharide (R04606, EC 2.4.1.182). Catalysed by lipid-A-disaccharide synthase: lpxB (ACQ1W9_17205).
* beta-D-Glucose 6-phosphate <=> D-Glucono-1,5-lactone 6-phosphate. beta-D-Glucose 6-phosphate + NAD+ <=> D-Glucono-1,5-lactone 6-phosphate + NADH + H+ (R10907, EC 1.1.1.363). Catalysed by glucose-6-phosphate 1-dehydrogenase: zwf.
* Glycine <=> Ammonia. Glycine + Tetrahydrofolate + NAD+ <=> 5,10-Methylenetetrahydrofolate + Ammonia + CO2 + NADH + H+ (R01221, EC 1.4.1.27). Catalysed by glycine cleavage system T protein (aminomethyltransferase): gcvT (ACQ1W9_10215).
* Malonyl-[acp] methyl ester <=> 3-Ketoglutaryl-[acp] methyl ester. Malonyl-[acp] methyl ester + Malonyl-[acyl-carrier protein] <=> 3-Ketoglutaryl-[acp] methyl ester + CO2 + Acyl-carrier protein (R10115, EC 2.3.1.179, 2.3.1.41). Catalysed by 3-oxoacyl-[acyl-carrier-protein] synthase I: fabB; 3-oxoacyl-[acyl-carrier-protein] synthase II: fabF.
* Glutaryl-[acp] methyl ester <=> 3-Ketopimeloyl-[acp] methyl ester. Glutaryl-[acp] methyl ester + Malonyl-[acyl-carrier protein] <=> 3-Ketopimeloyl-[acp] methyl ester + CO2 + Acyl-carrier protein (R10119, EC 2.3.1.179, 2.3.1.41). Catalysed by 3-oxoacyl-[acyl-carrier-protein] synthase I: fabB; 3-oxoacyl-[acyl-carrier-protein] synthase II: fabF.
* GTP <=> 2,5-Diamino-6-(5-phospho-D-ribosylamino)pyrimidin-4(3H)-one. GTP + 4 H2O <=> Formate + 2,5-Diamino-6-(5-phospho-D-ribosylamino)pyrimidin-4(3H)-one + 2 Orthophosphate (R00425, EC 3.5.4.25). Catalysed by GTP cyclohydrolase II: ribA (ACQ1W9_00620); 3,4-dihydroxy 2-butanone 4-phosphate synthase / GTP cyclohydrolase II: ribBA (ACQ1W9_05415).
* D-Ribulose 5-phosphate <=> L-3,4-Dihydroxybutan-2-one 4-phosphate. D-Ribulose 5-phosphate <=> L-3,4-Dihydroxybutan-2-one 4-phosphate + Formate (R07281, EC 4.1.99.12). Catalysed by 3,4-dihydroxy 2-butanone 4-phosphate synthase / GTP cyclohydrolase II: ribBA.
* 5-Amino-6-(1-D-ribitylamino)uracil + L-3,4-Dihydroxybutan-2-one 4-phosphate <=> 6,7-Dimethyl-8-(D-ribityl)lumazine. 5-Amino-6-(1-D-ribitylamino)uracil + L-3,4-Dihydroxybutan-2-one 4-phosphate <=> 6,7-Dimethyl-8-(D-ribityl)lumazine + 2 H2O + Orthophosphate (R04457, EC 2.5.1.78). Catalysed by 6,7-dimethyl-8-ribityllumazine synthase: ribH (ACQ1W9_05420).
* Thiamin monophosphate <=> Thiamin diphosphate. ATP + Thiamin monophosphate <=> ADP + Thiamin diphosphate (R00617, EC 2.7.4.16). Catalysed by thiamine-monophosphate kinase: thiL (ACQ1W9_05430).
* D-Xylulose <=> D-Xylulose 5-phosphate. ATP + D-Xylulose <=> ADP + D-Xylulose 5-phosphate (R01639, EC 2.7.1.17). Catalysed by xylulokinase: xylB (ACQ1W9_13975).
* L-Homoserine <=> O-Succinyl-L-homoserine. Succinyl-CoA + L-Homoserine <=> CoA + O-Succinyl-L-homoserine (R01777, EC 2.3.1.46). Catalysed by homoserine O-acetyltransferase/O-succinyltransferase: metX (ACQ1W9_17775).
* L-Homocysteine <=> L-Methionine. 5-Methyltetrahydropteroyltri-L-glutamate + L-Homocysteine <=> Tetrahydropteroyltri-L-glutamate + L-Methionine (R04405, EC 2.1.1.14). Catalysed by 5-methyltetrahydropteroyltriglutamate--homocysteine methyltransferase: metE (ACQ1W9_03100).
* Cob(II)yrinate a,c diamide <=> Adenosyl cobyrinate a,c diamide. 2 ATP + 2 Cob(II)yrinate a,c diamide + [Reduced NADPH---hemoprotein reductase] <=> 2 Triphosphate + 2 Adenosyl cobyrinate a,c diamide + [Oxidized NADPH---hemoprotein reductase] (R12184, EC 2.5.1.17). Catalysed by cob(I)alamin adenosyltransferase: cobO (ACQ1W9_12655).
* Phenylacetyl-CoA <=> 2-(1,2-Epoxy-1,2-dihydrophenyl)acetyl-CoA. Phenylacetyl-CoA + Oxygen + NADPH + H+ <=> 2-(1,2-Epoxy-1,2-dihydrophenyl)acetyl-CoA + H2O + NADP+ (R09838, EC 1.14.13.149). Catalysed by ring-1,2-phenylacetyl-CoA epoxidase subunit PaaA: paaA (ACQ1W9_07145); ring-1,2-phenylacetyl-CoA epoxidase subunit PaaB: paaB (ACQ1W9_07140).
* 5-Carboxy-2-pentenoyl-CoA <=> (3S)-3-Hydroxyadipyl-CoA. 5-Carboxy-2-pentenoyl-CoA + H2O <=> (3S)-3-Hydroxyadipyl-CoA (R06942, EC 4.2.1.17). Catalysed by 3-hydroxyacyl-CoA dehydrogenase / enoyl-CoA hydratase / 3-hydroxybutyryl-CoA epimerase / enoyl-CoA isomerase: fadB.
* (3S)-3-Hydroxyadipyl-CoA <=> 3-Oxoadipyl-CoA. (3S)-3-Hydroxyadipyl-CoA + NAD+ <=> 3-Oxoadipyl-CoA + NADH + H+ (R06941, EC 1.1.1.35). Catalysed by 3-hydroxyacyl-CoA dehydrogenase / enoyl-CoA hydratase / 3-hydroxybutyryl-CoA epimerase / enoyl-CoA isomerase: fadB.
* 3-Oxoadipyl-CoA <=> Succinyl-CoA. Succinyl-CoA + Acetyl-CoA <=> CoA + 3-Oxoadipyl-CoA (R00829, EC 2.3.1.16). Catalysed by acetyl-CoA acyltransferase: fadA.
* Glycine <=> Iminoglycine. Glycine + Oxygen <=> Iminoglycine + Hydrogen peroxide (R07463, EC 1.4.3.19). Catalysed by glycine oxidase: thiO (ACQ1W9_01500).
* Oxaloacetate + Propanoyl-CoA <=> 2-Methylcitrate. 2-Methylcitrate + CoA <=> Propanoyl-CoA + Oxaloacetate + H2O (R00931, EC 2.3.3.5). Catalysed by 2-methylcitrate synthase: prpC.
* 2-Methylcitrate <=> 2-Methyl-trans-aconitate. 2-Methylcitrate <=> 2-Methyl-trans-aconitate + H2O (R11263, EC 4.2.1.117). Catalysed by 2-methylcitrate dehydratase (2-methyl-trans-aconitate forming): acnD (ACQ1W9_07495).
* (Z)-But-2-ene-1,2,3-tricarboxylate <=> (2S,3R)-3-Hydroxybutane-1,2,3-tricarboxylate. (2S,3R)-3-Hydroxybutane-1,2,3-tricarboxylate <=> (Z)-But-2-ene-1,2,3-tricarboxylate + H2O (R04425, EC 4.2.1.99). Catalysed by aconitate hydratase 2 / 2-methylisocitrate dehydratase: acnB.
* (2S,3R)-3-Hydroxybutane-1,2,3-tricarboxylate <=> Succinate. (2S,3R)-3-Hydroxybutane-1,2,3-tricarboxylate <=> Pyruvate + Succinate (R00409, EC 4.1.3.30). Catalysed by methylisocitrate lyase: prpB (ACQ1W9_07485).
* 2-C-Methyl-D-erythritol 2,4-cyclodiphosphate <=> 1-Hydroxy-2-methyl-2-butenyl 4-diphosphate. 2-C-Methyl-D-erythritol 2,4-cyclodiphosphate + 2 Reduced ferredoxin <=> 1-Hydroxy-2-methyl-2-butenyl 4-diphosphate + H2O + 2 Oxidized ferredoxin (R08689, EC 1.17.7.1). Catalysed by (E)-4-hydroxy-3-methylbut-2-enyl-diphosphate synthase: ispG (ACQ1W9_03350).
* 2-C-Methyl-D-erythritol 2,4-cyclodiphosphate <=> 1-Hydroxy-2-methyl-2-butenyl 4-diphosphate. 1-Hydroxy-2-methyl-2-butenyl 4-diphosphate + H2O + Oxidized flavodoxin <=> 2-C-Methyl-D-erythritol 2,4-cyclodiphosphate + Reduced flavodoxin (R10859, EC 1.17.7.3). Catalysed by (E)-4-hydroxy-3-methylbut-2-enyl-diphosphate synthase: ispG.
* Benzoate <=> (1R,6S)-1,6-Dihydroxycyclohexa-2,4-diene-1-carboxylate. Benzoate + NADH + H+ + Oxygen <=> (1R,6S)-1,6-Dihydroxycyclohexa-2,4-diene-1-carboxylate + NAD+ (R05621, EC 1.14.12.10). Catalysed by benzoate/toluate 1,2-dioxygenase subunit beta: benB (ACQ1W9_02485).
* Toluate <=> cis-1,2-Dihydroxy-4-methylcyclohexa-3,5-diene-1-carboxylate. Toluate + Oxygen + NADH + H+ <=> cis-1,2-Dihydroxy-4-methylcyclohexa-3,5-diene-1-carboxylate + NAD+ (R05290, EC 1.14.12.-). Catalysed by benzoate/toluate 1,2-dioxygenase subunit beta: benB.
* o-Toluate <=> 1,2-Dihydroxy-6-methylcyclohexa-3,5-dienecarboxylate. o-Toluate + Oxygen + NADH + H+ <=> 1,2-Dihydroxy-6-methylcyclohexa-3,5-dienecarboxylate + NAD+ (R05428, EC 1.14.12.-). Catalysed by benzoate/toluate 1,2-dioxygenase subunit beta: benB.
* m-Methylbenzoate <=> 1,6-Dihydroxy-5-methylcyclohexa-2,4-dienecarboxylate. m-Methylbenzoate + NADH + Oxygen + H+ <=> 1,6-Dihydroxy-5-methylcyclohexa-2,4-dienecarboxylate + NAD+ (R05665, EC 1.14.12.-). Catalysed by benzoate/toluate 1,2-dioxygenase subunit beta: benB.
* Anthraniloyl-CoA <=> 2-Methylquinolin-4-ol. Anthraniloyl-CoA + 2 Malonyl-CoA <=> 2-Methylquinolin-4-ol + 3 CO2 + 3 CoA (R12049, EC 2.3.1.-). Catalysed by acyl carrier protein: acpP (ACQ1W9_12375).
* 7-Carboxy-7-carbaguanine <=> 7-Cyano-7-carbaguanine. 2 ATP + Ammonia + 7-Carboxy-7-carbaguanine <=> 2 AMP + 2 Diphosphate + 7-Cyano-7-carbaguanine (R09978, EC 6.3.4.20). Catalysed by 7-cyano-7-deazaguanine synthase: queC (ACQ1W9_09270).
* 7-Cyano-7-carbaguanine <=> 7-Aminomethyl-7-carbaguanine. 7-Aminomethyl-7-carbaguanine + 2 NADP+ <=> 7-Cyano-7-carbaguanine + 2 NADPH + 2 H+ (R07605, EC 1.7.1.13). Catalysed by 7-cyano-7-deazaguanine reductase: queF (ACQ1W9_13350).
* 2-Dehydro-3-deoxy-D-arabino-heptonate 7-phosphate <=> 3-Dehydroquinate. 2-Dehydro-3-deoxy-D-arabino-heptonate 7-phosphate <=> 3-Dehydroquinate + Orthophosphate (R03083, EC 4.2.3.4). Catalysed by 3-dehydroquinate synthase: aroB (ACQ1W9_17005).
* 3-Dehydroquinate <=> 3-Dehydroshikimate. 3-Dehydroquinate <=> 3-Dehydroshikimate + H2O (R03084, EC 4.2.1.10). Catalysed by 3-dehydroquinate dehydratase II: aroQ (ACQ1W9_02130).
* 5-O-(1-Carboxyvinyl)-3-phosphoshikimate <=> Chorismate. 5-O-(1-Carboxyvinyl)-3-phosphoshikimate <=> Chorismate + Orthophosphate (R01714, EC 4.2.3.5). Catalysed by chorismate synthase: aroC (ACQ1W9_07100).
* 10-Formyltetrahydrofolate <=> 5,10-Methenyltetrahydrofolate. 5,10-Methenyltetrahydrofolate + H2O <=> 10-Formyltetrahydrofolate + H+ (R01655, EC 3.5.4.9). Catalysed by methylenetetrahydrofolate dehydrogenase (NADP+) / methenyltetrahydrofolate cyclohydrolase: folD (ACQ1W9_09305).
* 5,10-Methenyltetrahydrofolate <=> 5,10-Methylenetetrahydrofolate. 5,10-Methylenetetrahydrofolate + NADP+ <=> 5,10-Methenyltetrahydrofolate + NADPH (R01220, EC 1.5.1.5). Catalysed by methylenetetrahydrofolate dehydrogenase (NADP+) / methenyltetrahydrofolate cyclohydrolase: folD.
* 2-Oxo-3-hydroxy-4-phosphobutanoate <=> O-Phospho-4-hydroxy-L-threonine. O-Phospho-4-hydroxy-L-threonine + 2-Oxoglutarate <=> 2-Oxo-3-hydroxy-4-phosphobutanoate + L-Glutamate (R05085, EC 2.6.1.52). Catalysed by phosphoserine aminotransferase: serC.
* O-Phospho-4-hydroxy-L-threonine <=> 2-Amino-3-oxo-4-phosphonooxybutyrate. O-Phospho-4-hydroxy-L-threonine + NAD+ <=> 2-Amino-3-oxo-4-phosphonooxybutyrate + NADH + H+ (R05681, EC 1.1.1.262). Catalysed by 4-hydroxythreonine-4-phosphate dehydrogenase: pdxA (ACQ1W9_15605).
* 2-Amino-3-oxo-4-phosphonooxybutyrate <=> 3-Amino-2-oxopropyl phosphate. 2-Amino-3-oxo-4-phosphonooxybutyrate <=> 3-Amino-2-oxopropyl phosphate + CO2 (R07406, EC 1.1.1.262). Catalysed by 4-hydroxythreonine-4-phosphate dehydrogenase: pdxA.
* IMP <=> Inosine. IMP + H2O <=> Inosine + Orthophosphate (R01126, EC 3.1.3.5, 3.1.3.-). Catalysed by 5'/3'-nucleotidase: surE; GMP/IMP 5'-nucleotidase: yrfG.
* AMP <=> Adenosine. AMP + H2O <=> Adenosine + Orthophosphate (R00183, EC 3.1.3.5). Catalysed by 5'/3'-nucleotidase: surE.
* Orotate + 5-Phospho-alpha-D-ribose 1-diphosphate <=> Orotidine 5'-phosphate. Orotidine 5'-phosphate + Diphosphate <=> Orotate + 5-Phospho-alpha-D-ribose 1-diphosphate (R01870, EC 2.4.2.10). Catalysed by orotate phosphoribosyltransferase: pyrE (ACQ1W9_18945).
* Orotidine 5'-phosphate <=> UMP. Orotidine 5'-phosphate <=> UMP + CO2 (R00965, EC 4.1.1.23). Catalysed by orotidine-5'-phosphate decarboxylase: pyrF (ACQ1W9_08625).
* L-Histidine <=> Urocanate. L-Histidine <=> Urocanate + Ammonia (R01168, EC 4.3.1.3). Catalysed by histidine ammonia-lyase: hutH (ACQ1W9_07900).
* Urocanate <=> 4-Imidazolone-5-propanoate. 4-Imidazolone-5-propanoate <=> Urocanate + H2O (R02914, EC 4.2.1.49). Catalysed by urocanate hydratase: hutU (ACQ1W9_07905).
* Dethiobiotin <=> Biotin. Dethiobiotin + Sulfur donor + 2 S-Adenosyl-L-methionine + 2 e- + 2 H+ <=> Biotin + 2 L-Methionine + 2 5'-Deoxyadenosine (R01078, EC 2.8.1.6). Catalysed by biotin synthase: bioB (ACQ1W9_08550).
* (S)-Allantoin <=> Allantoate. (S)-Allantoin + H2O <=> Allantoate (R02425, EC 3.5.2.5). Catalysed by allantoinase: puuE (ACQ1W9_00410).
* S-Adenosyl-L-homocysteine <=> S-Ribosyl-L-homocysteine. S-Adenosyl-L-homocysteine + H2O <=> S-Ribosyl-L-homocysteine + Adenine (R00194, EC 3.2.2.9). Catalysed by adenosylhomocysteine nucleosidase: mtnN.
* UDP-N-acetyl-alpha-D-glucosamine <=> UDP-N-acetyl-3-(1-carboxyvinyl)-D-glucosamine. Phosphoenolpyruvate + UDP-N-acetyl-alpha-D-glucosamine <=> UDP-N-acetyl-3-(1-carboxyvinyl)-D-glucosamine + Orthophosphate (R00660, EC 2.5.1.7). Catalysed by UDP-N-acetylglucosamine 1-carboxyvinyltransferase: murA (ACQ1W9_06745).
* Chorismate <=> Anthranilate. Chorismate + Ammonia <=> Anthranilate + Pyruvate + H2O (R00985, EC 4.1.3.27). Catalysed by anthranilate synthase component I: trpE (ACQ1W9_07345); anthranilate synthase component II: ACQ1W9_07355.
* Chorismate <=> Anthranilate. Chorismate + L-Glutamine <=> Anthranilate + Pyruvate + L-Glutamate (R00986, EC 4.1.3.27). Catalysed by anthranilate synthase component I: trpE; anthranilate synthase component II: ACQ1W9_07355.
* L-2,4-Diaminobutanoate <=> N(gamma)-Acetyldiaminobutyrate. L-2,4-Diaminobutanoate + Acetyl-CoA <=> N(gamma)-Acetyldiaminobutyrate + CoA (R06978, EC 2.3.1.178). Catalysed by L-2,4-diaminobutyric acid acetyltransferase: ectA (ACQ1W9_09865).
* ADP-D-glycero-beta-D-manno-heptose <=> ADP-L-glycero-beta-D-manno-heptose (R05176, EC 5.1.3.20). Catalysed by ADP-L-glycero-D-manno-heptose 6-epimerase: rfaD (ACQ1W9_00040).
* Homogentisate <=> 4-Maleylacetoacetate. Homogentisate + Oxygen <=> 4-Maleylacetoacetate (R02519, EC 1.13.11.5). Catalysed by homogentisate 1,2-dioxygenase: hmgA (ACQ1W9_00315).
* 4-Maleylacetoacetate <=> 4-Fumarylacetoacetate (R03181, EC 5.2.1.2). Catalysed by maleylacetoacetate isomerase: maiA (ACQ1W9_00305).
* Iminoaspartate <=> Quinolinate. Quinolinate + 2 H2O + Orthophosphate <=> Iminoaspartate + Glycerone phosphate (R04292, EC 2.5.1.72). Catalysed by quinolinate synthase: nadA (ACQ1W9_16100).
* L-Aspartate <=> beta-Alanine. L-Aspartate <=> beta-Alanine + CO2 (R00489, EC 4.1.1.11). Catalysed by aspartate 1-decarboxylase: panD (ACQ1W9_17850).
* N2-Succinyl-L-arginine <=> N2-Succinyl-L-ornithine. N2-Succinyl-L-arginine + 2 H2O <=> N2-Succinyl-L-ornithine + CO2 + 2 Ammonia (R04189, EC 3.5.3.23). Catalysed by succinylarginine dihydrolase: astB (ACQ1W9_03595).
* N-Succinyl-L-glutamate 5-semialdehyde <=> N-Succinyl-L-glutamate. N-Succinyl-L-glutamate 5-semialdehyde + NAD+ + H2O <=> N-Succinyl-L-glutamate + NADH + H+ (R05049, EC 1.2.1.71). Catalysed by succinylglutamic semialdehyde dehydrogenase: astD (ACQ1W9_03590).
* GTP <=> (8S)-3',8-Cyclo-7,8-dihydroguanosine 5'-triphosphate. GTP + S-Adenosyl-L-methionine + Reduced acceptor <=> (8S)-3',8-Cyclo-7,8-dihydroguanosine 5'-triphosphate + 5'-Deoxyadenosine + L-Methionine + Acceptor (R09394, EC 4.1.99.22). Catalysed by GTP 3',8-cyclase: moaA (ACQ1W9_09095).
* Molybdopterin <=> Adenylated molybdopterin. ATP + Molybdopterin <=> Diphosphate + Adenylated molybdopterin (R09726, EC 2.7.7.75). Catalysed by molybdopterin adenylyltransferase: moaB (ACQ1W9_09660).
* N,N-Dimethylglycine <=> Sarcosine. N,N-Dimethylglycine + 2 Oxidized ferredoxin + H2O <=> Sarcosine + Formaldehyde + 2 Reduced ferredoxin + 2 H+ (R13028, EC 1.5.7.3). Catalysed by N,N-dimethylglycine/sarcosine dehydrogenase: dgcA (ACQ1W9_15420).
* Sarcosine <=> Glycine. Sarcosine + H2O + Oxygen <=> Glycine + Formaldehyde + Hydrogen peroxide (R00610, EC 1.5.3.1). Catalysed by sarcosine oxidase, subunit delta: ACQ1W9_15100.

The pathway described above: Metabolic pathways - Halomonas sp. H5
KEGG pathway hphz01100
